One subsystem of L_lactis_3A (DriesClose/Validation-PaRMMoSaHN), a genome-scale metabolic model of an organism or community that the file does not name: 3 reactions and 1 gene.

- S-Adenosyl-L-methionine + Demethylphylloquinone -> H+ + S-Adenosyl-homocysteine + Vitamin K1 in the cytosol. rxn04674 (EC 2.1.1.163), encoded by EABAIN_09005.
- S-Adenosyl-L-methionine + 2-Demethylmenaquinol 8 -> H+ + S-Adenosyl-homocysteine + Menaquinol 8 in the cytosol. S-adenosylmethione:2-demthylmenaquinole methyltransferase (menaquinone 8) (EC 2.1.1.163), encoded by EABAIN_09005.
- S-Adenosyl-L-methionine + 2-[(2E,6E,10E,14E,18E)-3,7,11,15,19,23-hexamethyltetracosa-2,6,10,14,18,22-hexaen-1-yl]naphthalene-1,4-diol -> H+ + S-Adenosyl-homocysteine + Menaquinol6 in the cytosol. RXN-9220 (EC 2.1.1.163), encoded by EABAIN_09005.

Subsystem: menaquinol-4 biosynthesis I